One subsystem of 2702.179 (emmamglass/bacterialvaginosis_interactions), a genome-scale metabolic model of Gardnerella vaginalis: 4 reactions and 4 genes.
The model file names no subsystems; reactions are grouped by the subsystem or pathway that their identifiers have in BiGG, VMH, KEGG or MetaCyc, so a group may be only a fragment of its pathway.
Gene identifiers with a prefix, such as gva:HMPREF0424_0623, appear to be sequence matches in KEGG and can belong to other species.

reaction | equation | compartment | EC | gene rule | PMID
ATP:propanoate phosphotransferase | Propionate + ATP ⇌ Propionyl phosphate + ADP | cytosol | 2.7.2.1, 2.7.2.15 | gva:HMPREF0424_0623 | -
PTAALT-RXN | Phosphate + Propionyl-CoA ⇌ CoA + Propionyl phosphate | cytosol | 2.3.1.-, 2.3.1.222, 2.3.1.8 | gva:HMPREF0424_0624 | -
2-Hydroxybutyrate:NAD+ oxidoreductase | 2-Hydroxybutyrate + NAD ⇌ NADH + H+ + 2-Oxobutyrate | cytosol | 1.1.1.27 | gva:HMPREF0424_0663 | -
2-Oxobutanoate formate lyase | 2-Oxobutyrate + CoA ⇌ Propionyl-CoA + Formate | cytosol | 2.3.1.-, 2.3.1.54 | gva:HMPREF0424_0886 | -

Subsystem: Propanoate metabolism